One subsystem of Path2Models BMID000000141704, a genome-scale metabolic model of Wolbachia sp. subsp. Brugia malayi (strain TRS): 15 reactions and 18 genes.
The model assigns no subsystems; reactions are grouped by the KEGG pathway of their KEGG reaction, so a group may be only a fragment of its pathway. Arrows are two-way because the pipeline did not curate directions.

1. succinyl-CoA:glycine C-succinyltransferase (decarboxylating), EC 2.3.1.37
   H(+) + glycine + succinyl-CoA(5-) <-> CoA + CO(2) + 5-aminolevulinate  (intracellular)
   Genes: Wbm0133
   KEGG R00830

2. 5-aminolevulinate hydro-lyase (adding 5-aminolevulinate and cyclizing; porphobilinogen-forming), EC 4.2.1.24
   H(+) + 2 H2O + porphobilinogen(1-) <-> 2 5-aminolevulinate  (intracellular)
   Genes: Wbm0373 or MetaCyc_GH18_420_MONOMER
   KEGG R00036

3. (S)-4-Amino-5-oxopentanoate 4,5-aminomutase, EC 5.4.3.8
   5-aminolevulinate <-> (S)-4-amino-5-oxopentanoic acid zwitterion  (intracellular)
   KEGG R02272

4. L-glutamate-semialdehyde: NADP+ oxidoreductase(L-glutamyl-tRNA(Glu)-forming), EC 1.2.1.70
   H(+) + NADPH + L-glutamyl-tRNA(Glu) <-> (S)-4-amino-5-oxopentanoic acid zwitterion + NADP(+) + tRNA(Glu)  (intracellular)
   KEGG R04109

5. L-glutamate:tRNA(Glu) ligase (AMP-forming), EC 6.1.1.17, 6.1.1.24
   ATP + L-glutamate + tRNA(Glu) <-> diphosphate(3-) + AMP + L-glutamyl-tRNA(Glu)  (intracellular)
   Genes: Wbm0445 or Wbm0453 or MetaCyc_GH18_517_MONOMER or MetaCyc_GH18_508_MONOMER
   KEGG R05578

6. protoheme IX farnesyltransferase, EC 2.5.1.-
   H2O + heme b + Farnesyl diphosphate <-> diphosphate(3-) + ferroheme o  (intracellular)
   Genes: Wbm0306 or MetaCyc_GH18_351_MONOMER
   KEGG R07411

7. R07412
   ferroheme o <-> heme a  (intracellular)
   Genes: Wbm0456
   KEGG R07412

8. Coproporphyrinogen:oxygen oxidoreductase(decarboxylating), EC 1.3.3.3
   2 H(+) + dioxygen + coproporphyrinogen III(4-) <-> 2 CO(2) + 2 H2O + protoporphyrinogen(2-)  (intracellular)
   Genes: Wbm0709 or MetaCyc_GH18_825_MONOMER
   KEGG R03220

9. Uroporphyrinogen-III carboxy-lyase, EC 4.1.1.37
   4 H(+) + uroporphyrinogen III(8-) <-> 4 CO(2) + coproporphyrinogen III(4-)  (intracellular)
   Genes: Wbm0001 or MetaCyc_GH18_1_MONOMER
   KEGG R03197

10. Uroporphyrinogen I carboxy-lyase, EC 4.1.1.37
   4 H(+) + uroporphyrinogen I <-> 4 CO(2) + coproporphyrinogen I  (intracellular)
   Genes: Wbm0001 or MetaCyc_GH18_1_MONOMER
   KEGG R04972

11. coproporphyrinogen-III:S-adenosyl-L-methionine oxidoreductase(decarboxylating), EC 1.3.99.22
   2 CO(2) + 2 5'-deoxyadenosine + protoporphyrinogen(2-) + 2 L-methionine zwitterion <-> 2 S-adenosyl-L-methionine + coproporphyrinogen III(4-)  (intracellular)
   Genes: Wbm0709
   KEGG R06895

12. protoporphyrinogen-IX:oxygen oxidoreductase, EC 1.3.3.4
   3 hydrogen peroxide + Protoporphyrin <-> protoporphyrinogen(2-) + 3 dioxygen  (intracellular)
   KEGG R03222

13. protoheme ferro-lyase (protoporphyrin-forming), EC 4.99.1.1
   2 H(+) + heme b <-> Fe(2+) + Protoporphyrin  (intracellular)
   Genes: Wbm0719 or MetaCyc_GH18_840_MONOMER
   KEGG R00310

14. Hydroxymethylbilane hydro-lyase(cyclizing), EC 4.2.1.75
   H2O + uroporphyrinogen III(8-) <-> preuroporphyrinogen(8-)  (intracellular)
   Genes: Wbm0728
   KEGG R03165

15. porphobilinogen:(4-[2-carboxyethyl]-3-[carboxymethyl]pyrrol-2-yl)methyltransferase (hydrolysing), EC 2.5.1.61, 4.2.1.24, 4.3.1.8
   H2O + 4 porphobilinogen(1-) <-> 4 NH4(+) + preuroporphyrinogen(8-)  (intracellular)
   Genes: Wbm0777
   KEGG R00084

Subsystem: Porphyrin and chlorophyll metabolism